One subsystem of Path2Models BMID000000141452, a genome-scale metabolic model of Desulfovibrio salexigens (strain ATCC 14822 / DSM 2638 / NCIB 8403 / VKM B-1763): 1 reaction and 5 genes.
The model assigns no subsystems; reactions are grouped by the KEGG pathway of their KEGG reaction, so a group may be only a fragment of its pathway. Arrows are two-way because the pipeline did not curate directions.

reaction | equation | compartment | EC | gene rule | PMID
sedoheptulose-7-phosphate:D-glyceraldehyde-3-phosphate glycolaldehydetransferase | sedoheptulose 7-phosphate(2-) + 1-deoxy-1-imino-D-erythrose 4-phosphate <=> 3-amino-3-deoxy-D-fructose 6-phosphate + D-ribose 5-phosphate | intracellular | 2.2.1.-, 2.2.1.1 | Desal_0558 or Desal_0559 or Desal_0574 or Desal_0575 or Desal_3668 | -

Genes: Desal_0558, Desal_0559, Desal_0574, Desal_0575, Desal_3668

Subsystem: Biosynthesis of ansamycins